AGORA 1.03 Sphingomonas paucimobilis HER1398: Peptide metabolism
Organism: Sphingomonas paucimobilis HER1398
18 reactions and 5 genes.

1. Hydrolysis of L-alanyl-L-aspartate
   L-alanyl-L-aspartate + H2O ⇌ L-alanine + L-aspartate(1-)  (cytosol)
   Genes: (g.210585.CDS.3353 or g.210585.CDS.2759) or g.210585.CDS.2735 or (g.210585.CDS.2076 or g.210585.CDS.209) or (g.210585.CDS.2076 or g.210585.CDS.209)

2. Hydrolysis of L-alanyl-L-glutamine
   L-alanyl-L-glutamine + H2O ⇌ L-alanine + L-glutamine  (cytosol)
   Genes: (g.210585.CDS.2759 or g.210585.CDS.3353) or g.210585.CDS.2735 or (g.210585.CDS.2076 or g.210585.CDS.209) or (g.210585.CDS.2076 or g.210585.CDS.209)

3. Hydrolysis of L-alanyl-L-glutamate
   L-alanyl-L-glutamate + H2O ⇌ L-alanine + L-glutamate(1-)  (cytosol)
   Genes: (g.210585.CDS.3353 or g.210585.CDS.2759) or g.210585.CDS.2735 or (g.210585.CDS.2076 or g.210585.CDS.209) or (g.210585.CDS.2076 or g.210585.CDS.209)

4. Hydrolysis of L-alanylglycine
   L-alanylglycine + H2O ⇌ L-alanine + Glycine  (cytosol)
   Genes: (g.210585.CDS.3353 or g.210585.CDS.2759) or g.210585.CDS.2735 or (g.210585.CDS.2076 or g.210585.CDS.209) or (g.210585.CDS.209 or g.210585.CDS.2076)

5. Hydrolysis of L-alanyl-L-histidine
   L-alanyl-L-histidine + H2O ⇌ L-alanine + L-histidine  (cytosol)
   Genes: (g.210585.CDS.3353 or g.210585.CDS.2759) or g.210585.CDS.2735 or (g.210585.CDS.209 or g.210585.CDS.2076) or (g.210585.CDS.209 or g.210585.CDS.2076)

6. Hydrolysis of L-alanyl-L-leucine
   L-alanyl-L-leucine + H2O ⇌ L-alanine + L-leucine  (cytosol)
   Genes: (g.210585.CDS.3353 or g.210585.CDS.2759) or g.210585.CDS.2735 or (g.210585.CDS.209 or g.210585.CDS.2076) or (g.210585.CDS.2076 or g.210585.CDS.209)

7. Hydrolysis of L-alanyl-L-threonine
   L-alanyl-L-threonine + H2O ⇌ L-alanine + L-threonine  (cytosol)
   Genes: (g.210585.CDS.2759 or g.210585.CDS.3353) or g.210585.CDS.2735 or (g.210585.CDS.209 or g.210585.CDS.2076) or (g.210585.CDS.2076 or g.210585.CDS.209)

8. Hydrolysis of L-methionyl-L-alanine
   H2O + L-methionyl-L-alanine ⇌ L-alanine + L-methionine  (cytosol)
   Genes: (g.210585.CDS.2759 or g.210585.CDS.3353) or g.210585.CDS.2735 or (g.210585.CDS.2076 or g.210585.CDS.209) or (g.210585.CDS.209 or g.210585.CDS.2076)

9. Hydrolysis of Glycyl-L-methionine
   Glycyl-L-methionine + H2O ⇌ Glycine + L-methionine  (cytosol)
   Genes: (g.210585.CDS.3353 or g.210585.CDS.2759) or g.210585.CDS.2735 or (g.210585.CDS.209 or g.210585.CDS.2076) or (g.210585.CDS.209 or g.210585.CDS.2076)

10. Hydrolysis of Glycyl-L-asparagine
   Glycyl-L-asparagine + H2O ⇌ L-asparagine + Glycine  (cytosol)
   Genes: (g.210585.CDS.3353 or g.210585.CDS.2759) or g.210585.CDS.2735 or (g.210585.CDS.2076 or g.210585.CDS.209) or (g.210585.CDS.209 or g.210585.CDS.2076)

11. Hydrolysis of Glycyl-L-aspartate
   Glycyl-L-aspartate + H2O ⇌ L-aspartate(1-) + Glycine  (cytosol)
   Genes: (g.210585.CDS.3353 or g.210585.CDS.2759) or g.210585.CDS.2735 or (g.210585.CDS.2076 or g.210585.CDS.209) or (g.210585.CDS.209 or g.210585.CDS.2076)

12. Hydrolysis of Glycyl-L-glutamine
   Glycyl-L-glutamine + H2O ⇌ L-glutamine + Glycine  (cytosol)
   Genes: (g.210585.CDS.3353 or g.210585.CDS.2759) or g.210585.CDS.2735 or (g.210585.CDS.2076 or g.210585.CDS.209) or (g.210585.CDS.2076 or g.210585.CDS.209)

13. Hydrolysis of Glycyl-L-glutamate
   Glycyl-L-glutamate + H2O ⇌ L-glutamate(1-) + Glycine  (cytosol)
   Genes: (g.210585.CDS.3353 or g.210585.CDS.2759) or g.210585.CDS.2735 or (g.210585.CDS.209 or g.210585.CDS.2076) or (g.210585.CDS.2076 or g.210585.CDS.209)

14. Hydrolysis of Glycylleucine, EC 3.4.11.2
   Glycylleucine + H2O ⇌ Glycine + L-leucine  (cytosol)
   Genes: (g.210585.CDS.3353 or g.210585.CDS.2759) or g.210585.CDS.2735 or (g.210585.CDS.2076 or g.210585.CDS.209) or (g.210585.CDS.209 or g.210585.CDS.2076)

15. Hydrolysis of Glycylphenylalanine, EC 3.4.11.2, 3.4.13
   Glycylphenylalanine + H2O ⇌ Glycine + L-phenylalanine  (cytosol)
   Genes: (g.210585.CDS.2759 or g.210585.CDS.3353) or g.210585.CDS.2735 or (g.210585.CDS.209 or g.210585.CDS.2076) or (g.210585.CDS.209 or g.210585.CDS.2076)

16. Hydrolysis of Prolylglycine, EC 3.4.13.18
   Glycylproline + H2O ⇌ Glycine + L-proline  (cytosol)
   Genes: (g.210585.CDS.3353 or g.210585.CDS.2759) or g.210585.CDS.2735 or (g.210585.CDS.2076 or g.210585.CDS.209) or (g.210585.CDS.209 or g.210585.CDS.2076)

17. Hydrolysis of Glycyl-L-tyrosine
   Glycyl-L-tyrosine + H2O ⇌ Glycine + L-tyrosine  (cytosol)
   Genes: (g.210585.CDS.3353 or g.210585.CDS.2759) or g.210585.CDS.2735 or (g.210585.CDS.2076 or g.210585.CDS.209) or (g.210585.CDS.2076 or g.210585.CDS.209)

18. Gly-Cys aminopeptidase
   Gly-Cys + H2O → L-cysteine + Glycine  (cytosol)
   Genes: (g.210585.CDS.3353 or g.210585.CDS.2759) or g.210585.CDS.2735 or (g.210585.CDS.2076 or g.210585.CDS.209) or (g.210585.CDS.209 or g.210585.CDS.2076)

Genes: g.210585.CDS.3353, g.210585.CDS.2759, g.210585.CDS.2735, g.210585.CDS.2076, g.210585.CDS.209